# Nucleotide excision repair - Chlamydia trachomatis L1/1322/p2
KEGG pathway ctrp03420
Organism: Chlamydia trachomatis L1/1322/p2 (Prokaryotes > Bacteria > Chlamydiota > Chlamydia)
Derived from the reference map by orthology, which does not show that the pathway is active here.
Class: Genetic Information Processing > Replication and repair

Nucleotide excision repair (NER) is a mechanism to recognize and repair bulky DNA damage caused by compounds, environmental carcinogens, and exposure to UV-light. In humans hereditary defects in the NER pathway are linked to at least three diseases: xeroderma pigmentosum (XP), Cockayne syndrome (CS), and trichothiodystrophy (TTD). The repair of damaged DNA involves at least 30 polypeptides within two different sub-pathways of NER known as transcription-coupled repair (TCR-NER) and global genome repair (GGR-NER). TCR refers to the expedited repair of lesions located in the actively transcribed strand of genes by RNA polymerase II (RNAP II). In GGR-NER the first step of damage recognition involves XPC-hHR23B complex together with XPE complex (in prokaryotes, uvrAB complex). The following steps of GGR-NER and TCR-NER are similar.

Genes:
* L11322_00793: transcription-repair coupling factor [K03723; EC 5.6.2.4]
* L11322_00344: excinuclease ABC subunit
* L11322_00614: excinuclease ABC subunit
* L11322_00839: excinuclease ABC subunit
